One subsystem of PR_SR_Cellulose (itsamit/BovineGut), a genome-scale metabolic model of an organism or community that the file does not name: 31 reactions and 35 genes.
The model file names no subsystems; reactions are grouped by the subsystem or pathway that their identifiers have in BiGG, VMH, KEGG or MetaCyc, so a group may be only a fragment of its pathway.

- ATP + NAD <-> NADP + ADP + H+ in the c0sr. ATP:NAD+ 2'-phosphotransferase (EC 2.7.1.23), encoded by fig|6666666.1104745.peg.518.
- 2,6-Dihydroxypseudooxynicotine + H2O <-> 2,6-Dihydroxypyridine + 4-Methylaminobutyrate + H+ in the c0sr. 2,6-dihydroxypseudooxynicotinehydrolase (EC 3.7.1.-, 3.7.1.19), encoded by fig|6666666.1104745.peg.1707.
- O2 + L-Aspartate -> Iminoaspartate in the c0sr. L-aspartate:oxygen oxidoreductase (EC 1.4.3.16), no gene assigned.
- 2 H2O + Phosphate + H+ + Quinolinate <-> Glycerone-phosphate + Iminoaspartate in the c0sr. glycerone phosphate:iminosuccinate alkyltransferase (cyclizing) (EC 2.5.1.72), no gene assigned.
- H2O + NAD -> AMP + 2 H+ + Nicotinamide ribonucleotide in the c0sr. NAD+ phosphohydrolase (EC 3.6.1.22, 3.6.1.9), no gene assigned.
- H2O + Nicotinamide ribonucleotide <-> N-Ribosylnicotinamide + Phosphate in the c0sr. Nicotinamide ribonucleotide phosphohydrolase (EC 3.1.3.5), encoded by fig|6666666.1104745.peg.1240.
- Phosphate + N-Ribosylnicotinamide -> H+ + Nicotinamide + Ribose 1-phosphate in the c0sr. N-Ribosylnicotinamide:orthophosphate ribosyltransferase (EC 2.4.2.1), encoded by fig|6666666.1104745.peg.1167 or fig|6666666.1104745.peg.2953.
- Nicotinamide + H2O -> Niacin + NH3 in the c0sr. Nicotinamide amidohydrolase (EC 3.5.1.19, 3.5.1.4), encoded by fig|6666666.1104745.peg.2492 or fig|6666666.1104745.peg.2776 or fig|6666666.1104745.peg.328.
- Phosphate + Nicotinate D-ribonucleoside <-> H+ + Niacin + Ribose 1-phosphate in the c0sr. Nicotinate D-ribonucleoside:orthophosphate ribosyltransferase (EC 2.4.2.1), encoded by fig|6666666.1104745.peg.1167.
- PPi + Nicotinate ribonucleotide <-> PRPP + Niacin in the c0sr. Nicotinate D ribonucleotide diphosphate phosphoribosyltransferase (EC 2.4.2.11), encoded by fig|6666666.1104745.peg.1015 or fig|6666666.1104745.peg.2775.
- Quinolinate + H+ + PRPP -> CO2 + PPi + Nicotinate ribonucleotide in the c0sr. Nicotinate nucleotide pyrophosphate phosphoribosyltransferase carboxylating (EC 2.4.2.19), encoded by fig|6666666.1104745.peg.2648.
- Nicotinate ribonucleotide + H2O -> Nicotinate D-ribonucleoside + Phosphate in the c0sr. Nicotinate D-ribonucleotide phosphohydrolase (EC 3.1.3.5), encoded by fig|6666666.1104745.peg.1240.
- ATP + Nicotinate ribonucleotide <-> PPi + Deamido-NAD in the c0sr. ATP:nicotinamide-nucleotide adenylyltransferase (EC 2.7.7.1, 2.7.7.18), encoded by fig|6666666.1104745.peg.1216 or fig|6666666.1104745.peg.1216.
- Deamido-NAD + H2O + ATP + L-Glutamine -> NAD + PPi + AMP + L-Glutamate + 2 H+ in the c0sr. Deamido-NAD+:L-glutamine amido-ligase (AMP-forming) (EC 6.3.5.1), encoded by fig|6666666.1104745.peg.362.
- ATP + NH3 + Deamido-NAD -> NAD + PPi + AMP + 2 H+ in the c0sr. deamido NAD plus ammonia ligase AMP forming (EC 6.3.1.5, 6.3.5.1), encoded by fig|6666666.1104745.peg.2774 or fig|6666666.1104745.peg.362.
- ATP + N-Ribosylnicotinamide <-> ADP + H+ + Nicotinamide ribonucleotide in the c0sr. ATP:N-ribosylnicotinamide 5'-phosphotransferase (EC 2.7.1.22), encoded by fig|6666666.1104745.peg.397.
- ATP + Nicotinamide ribonucleotide <-> NAD + PPi in the c0sr. ATP:nicotinamide-nucleotide adenylyltransferase (EC 2.7.7.1, 2.7.7.18), encoded by fig|6666666.1104745.peg.1216.
- ATP + NAD <-> NADP + ADP + H+ in the c0pr. ATP:NAD+ 2'-phosphotransferase (EC 2.7.1.23), encoded by fig|6666666.670881.peg.2041.
- 2,6-Dihydroxypseudooxynicotine + H2O <-> 2,6-Dihydroxypyridine + 4-Methylaminobutyrate + H+ in the c0pr. 2,6-dihydroxypseudooxynicotinehydrolase (EC 3.7.1.-, 3.7.1.19), encoded by fig|6666666.670881.peg.1149.
- O2 + L-Aspartate -> H2O2 + H+ + Iminoaspartate in the c0pr. L aspartate oxygen oxidoreductase (EC 1.4.3.16), encoded by fig|6666666.670881.peg.2099.
- Glycerone-phosphate + Iminoaspartate -> Quinolinate + 2 H2O + Phosphate in the c0pr. glycerone phosphate iminosuccinate alkyltransferase cyclizing (EC 2.5.1.72), encoded by fig|6666666.670881.peg.2648.
- H+ + PRPP + Quinolinate -> CO2 + PPi + Nicotinate ribonucleotide in the c0pr. Nicotinate nucleotide pyrophosphate phosphoribosyltransferase carboxylating (EC 2.4.2.19), encoded by fig|6666666.670881.peg.767 or fig|6666666.670881.peg.596.
- Nicotinate ribonucleotide + H2O <-> Nicotinate D-ribonucleoside + Phosphate in the c0pr. Nicotinate D-ribonucleotide phosphohydrolase (EC 3.1.3.5), encoded by fig|6666666.670881.peg.2023 or fig|6666666.670881.peg.1379 or fig|6666666.670881.peg.1755 or fig|6666666.670881.peg.2024.
- Phosphate + Nicotinate D-ribonucleoside <-> Niacin + H+ + Ribose 1-phosphate in the c0pr. Nicotinate D-ribonucleoside:orthophosphate ribosyltransferase (EC 2.4.2.1), encoded by fig|6666666.670881.peg.2109 or fig|6666666.670881.peg.718 or fig|6666666.670881.peg.310.
- Phosphate + N-Ribosylnicotinamide <-> Nicotinamide + H+ + Ribose 1-phosphate in the c0pr. N-Ribosylnicotinamide:orthophosphate ribosyltransferase (EC 2.4.2.1), encoded by fig|6666666.670881.peg.2109 or fig|6666666.670881.peg.718 or fig|6666666.670881.peg.310.
- ATP + Nicotinate ribonucleotide <-> PPi + Deamido-NAD in the c0pr. ATP:nicotinamide-nucleotide adenylyltransferase (EC 2.7.7.1, 2.7.7.18), encoded by fig|6666666.670881.peg.2664 or fig|6666666.670881.peg.1448 or fig|6666666.670881.peg.1865 or fig|6666666.670881.peg.440 or fig|6666666.670881.peg.2882 or fig|6666666.670881.peg.2664.
- Deamido-NAD + H2O + ATP + L-Glutamine -> NAD + PPi + AMP + L-Glutamate + 2 H+ in the c0pr. Deamido-NAD+:L-glutamine amido-ligase (AMP-forming) (EC 6.3.5.1), encoded by fig|6666666.670881.peg.843.
- ATP + NH3 + Deamido-NAD -> NAD + PPi + AMP + 2 H+ in the c0pr. deamido NAD plus ammonia ligase AMP forming (EC 6.3.1.5, 6.3.5.1), encoded by fig|6666666.670881.peg.843.
- Nicotinamide ribonucleotide + H2O -> N-Ribosylnicotinamide + Phosphate in the c0pr. Nicotinamide ribonucleotide phosphohydrolase (EC 3.1.3.5), encoded by fig|6666666.670881.peg.2023 or fig|6666666.670881.peg.1755 or fig|6666666.670881.peg.1379 or fig|6666666.670881.peg.2024.
- ATP + N-Ribosylnicotinamide <-> ADP + H+ + Nicotinamide ribonucleotide in the c0pr. ATP:N-ribosylnicotinamide 5'-phosphotransferase (EC 2.7.1.22), encoded by fig|6666666.670881.peg.2735.
- ATP + Nicotinamide ribonucleotide <-> NAD + PPi in the c0pr. ATP:nicotinamide-nucleotide adenylyltransferase (EC 2.7.7.1, 2.7.7.18), encoded by fig|6666666.670881.peg.2882 or fig|6666666.670881.peg.440 or fig|6666666.670881.peg.1448 or fig|6666666.670881.peg.1865 or fig|6666666.670881.peg.2664.

Subsystem: Nicotinate and nicotinamide metabolism